Flavonoid biosynthesis in an organism or community that the file does not name
Subsystem of seed_model_SEED_model (FarukEfe/McMasterU-iGEM-2025-Modelling), a genome-scale metabolic model of an organism or community that the file does not name. It holds 4 reactions.
The model file names no subsystems; reactions are grouped by the subsystem or pathway that their identifiers have in BiGG, VMH, KEGG or MetaCyc, so a group may be only a fragment of its pathway.

1. Malonyl-CoA:4-Coumaroyl-CoA malonyltransferase(cyclizing), EC 2.3.1.74
   3 H+ + 3 Malonyl-CoA + 4-Coumaroyl-CoA -> 4 CoA + 3 CO2 + Isosalipurpol  (cytosol_0)
   Genes: unknown gene

2. Malonyl-CoA:4-Coumaroyl-CoA malonyltransferase(cyclizing), EC 2.3.1.74
   3 H+ + 3 Malonyl-CoA + 4-Coumaroyl-CoA -> 4 CoA + 3 CO2 + Isosalipurpol  (nucleus_0)
   Genes: unknown gene

3. Malonyl-CoA:4-Coumaroyl-CoA malonyltransferase(cyclizing), EC 2.3.1.74
   3 H+ + 3 Malonyl-CoA + 4-Coumaroyl-CoA -> 4 CoA + 3 CO2 + Isosalipurpol  (endoplasmic_Reticulum_0)
   Genes: unknown gene

4. flavonoid,NADPH:oxygen oxidoreductase (3'-hydroxylating), EC 1.14.13.21, 1.14.13.88
   NADPH + O2 + H+ + Naringenin -> H2O + NADP + Eriodictyol  (endoplasmic_Reticulum_0)
   Genes: unknown gene